Pentose and glucuronate interconversions in Lacticaseibacillus rhamnosus
Subsystem of Lactobacillus rhamnosus strain R709 (Tjmoutinho/Lactobacillus), a genome-scale metabolic model of Lacticaseibacillus rhamnosus. It holds 17 reactions and 16 genes.
The model file names no subsystems; reactions are grouped by the subsystem or pathway that their identifiers have in BiGG, VMH, KEGG or MetaCyc, so a group may be only a fragment of its pathway.

1. L-ribulose-5-phosphate 4-epimerase, EC 5.1.3.4
   L-ribulose-5-phosphate ⇌ D-Xylulose5-phosphate  (cytosol)
   Genes: 47715_._276_._peg_._1938

2. ATP:D-xylulose 5-phosphotransferase, EC 2.7.1.17
   ATP + D-Lyxulose ⇌ ADP + H+ + D-Xylulose5-phosphate  (cytosol)
   Genes: 47715_._276_._peg_._1689

3. ATP:D-ribulose 5-phosphotransferase, EC 2.7.1.16, 2.7.1.47
   ATP + D-Ribulose ⇌ ADP + H+ + D-Ribulose5-phosphate  (cytosol)
   Genes: 47715_._276_._peg_._1792

4. D-xylose aldose-ketose-isomerase, EC 5.3.1.5
   Xylose ⇌ D-Lyxulose  (cytosol)
   Genes: 47715_._276_._peg_._2527

5. UTP:alpha-D-glucose-1-phosphate uridylyltransferase, EC 2.7.7.9
   UTP + Glucose-1-phosphate ⇌ PPi + UDP-glucose  (cytosol)
   Genes: 47715_._276_._peg_._991

6. ATP:3-dehydro-L-gulonate 6-phosphotransferase, EC 2.7.1.53
   ATP + 3-Dehydro-L-gulonate ⇌ ADP + H+ + 3-keto-L-gulonate-6-phosphate  (cytosol)
   Genes: 47715_._276_._peg_._1747

7. D-Galacturonate aldose-ketose-isomerase, EC 5.3.1.12
   D-Galacturonate ⇌ D-Tagaturonate  (cytosol)
   Genes: 47715_._276_._peg_._2766

8. ATP:L-xylulose 1-phosphotransferase, EC 2.7.1.5
   ATP + L-Lyxulose ⇌ ADP + H+ + L-Xylulose 1-phosphate  (cytosol)
   Genes: 47715_._276_._peg_._1275 or 47715_._276_._peg_._1747

9. L-xylulose 1-phosphate glycolaldehyde-lyase (glycerone-phosphate-forming), EC 4.1.2.19
   L-Xylulose 1-phosphate ⇌ Glycerone-phosphate + Glycolaldehyde  (cytosol)
   Genes: 47715_._276_._peg_._2415

10. L-ribulose-5-phosphate 3-epimerase, EC 5.-.-.-, 5.1.3.1, 5.1.3.22
   L-ribulose-5-phosphate ⇌ L-Xylulose 5-phosphate  (cytosol)
   Genes: 47715_._276_._peg_._398 or 47715_._276_._peg_._872

11. ATP:L-xylulose 5-phosphotransferase, EC 2.7.1.53
   ATP + L-Lyxulose ⇌ ADP + H+ + L-Xylulose 5-phosphate  (cytosol)
   Genes: 47715_._276_._peg_._1747

12. D-Mannonate:NAD+ 5-oxidoreductase, EC 1.1.1.57
   NAD + D-Mannonate ⇌ NADH + H+ + D-Fructuronate  (cytosol)
   Genes: 47715_._276_._peg_._2764

13. D-glucuronate aldose-ketose-isomerase, EC 5.3.1.12
   Glucuronate ⇌ D-Fructuronate  (cytosol)
   Genes: 47715_._276_._peg_._2766

14. L-Arabitol:NADP+ 1-oxidoreductase, EC 1.1.1.21
   NADP + L-Lyxitol ⇌ NADPH + H+ + L-Arabinose  (cytosol)
   Genes: 47715_._276_._peg_._2359

15. L-Arabinose aldose-ketose-isomerase, EC 5.3.1.4
   L-Arabinose ⇌ L-Ribulose  (cytosol)
   Genes: 47715_._276_._peg_._2722

16. D-mannonate hydro-lyase, EC 4.2.1.8
   D-Mannonate → H2O + 2-keto-3-deoxygluconate  (cytosol)
   Genes: 47715_._276_._peg_._2765

17. 2-Dehydro-3-deoxy-D-gluconate:NAD+ 5-oxidoreductase, EC 1.1.1.125, 1.1.1.127
   NAD + 2-keto-3-deoxygluconate ⇌ NADH + H+ + 2,5-Diketo-3-deoxy-D-gluconate  (cytosol)
   Genes: 47715_._276_._peg_._1255 or 47715_._276_._peg_._1255